One subsystem of Lactobacillus gasseri 130918 (Tjmoutinho/Lactobacillus), a genome-scale metabolic model of Lactobacillus gasseri 130918: 6 reactions and 4 genes.
The model file names no subsystems; reactions are grouped by the subsystem or pathway that their identifiers have in BiGG, VMH, KEGG or MetaCyc, so a group may be only a fragment of its pathway.

- H2O + NAD + D-Erythrose4-phosphate → NADH + 2 H+ + 4-Phosphoerythronate in the cytosol. D-erythrose 4-phosphate:NAD+ oxidoreductase (EC 1.2.1.72), encoded by 1403312_._3_._peg_._564.
- ATP + Pyridoxal ⇌ ADP + Pyridoxal phosphate + H+ in the cytosol. ATP:pyridoxal 5'-phosphotransferase (EC 2.7.1.35), encoded by 1403312_._3_._peg_._1189 or 1403312_._3_._peg_._1010.
- H2O + 4-(Phosphonooxy)-threonine → Phosphate + 4-Hydroxy-L-threonine in the cytosol. O-Phospho-4-hydroxy-L-threonine phospho-lyase (adding water) (EC 4.2.3.1), encoded by 1403312_._3_._peg_._1012.
- ATP + Pyridoxol ⇌ ADP + H+ + Pyridoxine phosphate in the cytosol. ATP:pyridoxine 5'-phosphotransferase (EC 2.7.1.-, 2.7.1.35), encoded by 1403312_._3_._peg_._1189 or 1403312_._3_._peg_._1010.
- ATP + PM ⇌ ADP + H+ + Pyridoxamine phosphate in the cytosol. ATP:pyridoxal 5'-phosphotransferase (EC 2.7.1.35), encoded by 1403312_._3_._peg_._1189 or 1403312_._3_._peg_._1010.
- L-Glutamine + Glyceraldehyde3-phosphate + D-Ribulose5-phosphate → 3 H2O + Phosphate + Pyridoxal phosphate + L-Glutamate + H+ in the cytosol. Pyridoxal 5-phosphate synthase, no gene assigned.

Genes: 1403312_._3_._peg_._564, 1403312_._3_._peg_._1189, 1403312_._3_._peg_._1010, 1403312_._3_._peg_._1012

Subsystem: Vitamin B6 metabolism